Propanoate metabolism in Streptococcus sp. FDAARGOS_522
Subsystem of 2420310.3 (emmamglass/Bacterial_Pathogens_GENRE_Database), a genome-scale metabolic model of Streptococcus sp. FDAARGOS_522. It holds 4 reactions and 7 genes.
The model file names no subsystems; reactions are grouped by the subsystem or pathway that their identifiers have in BiGG, VMH, KEGG or MetaCyc, so a group may be only a fragment of its pathway.
Identifiers like sag:SAG0128 are KEGG genes, often of other species, which seem to stand in for this genome's matching genes.

1. 2-Hydroxybutyrate:NAD+ oxidoreductase (rxn00741_c), EC 1.1.1.27
   2-Hydroxybutyrate + NAD <=> 2-Oxobutyrate + NADH + H+  (cytosol)
   Genes: sag:SAG0128 or sag:SAG0959

2. 2-Oxobutanoate formate lyase (rxn35425_c), EC 2.3.1.-, 2.3.1.54
   CoA + 2-Oxobutyrate <=> Propionyl-CoA + Formate  (cytosol)
   Genes: sag:SAG1727 or sag:SAG0331

3. PTAALT-RXN (rxn28107_c), EC 2.3.1.-, 2.3.1.222, 2.3.1.8
   Phosphate + Propionyl-CoA <=> CoA + Propionyl phosphate  (cytosol)
   Genes: san:pta

4. ATP:propanoate phosphotransferase (rxn28091_c), EC 2.7.2.1, 2.7.2.15
   Propionate + ATP <=> Propionyl phosphate + ADP  (cytosol)
   Genes: achr:C2U31_11105 or sag:SAG0168